superpathway of chorismate metabolism in Aphanizomenon flos-aquae
Subsystem of 1176.0 (lanl/friendlyNets), a genome-scale metabolic model of Aphanizomenon flos-aquae. It holds 4 reactions and 4 genes.
The model file names no subsystems; reactions are grouped by the subsystem or pathway that their identifiers have in BiGG, VMH, KEGG or MetaCyc, so a group may be only a fragment of its pathway.

1. 1,4-dihydroxy-2-naphthoate octaprenyltransferase, EC 2.5.1.74
   1-4-Dihydroxy-2-naphthoate + Farnesylfarnesylgeraniol => 2-Demethylmenaquinol 8 + CO2 + PPi  (cytosol)
   Genes: MBD2277550.1

2. S-adenosylmethione:2-demthylmenaquinole methyltransferase (menaquinone 8), EC 2.1.1.163
   S-Adenosyl-L-methionine + 2-Demethylmenaquinol 8 <=> S-Adenosyl-homocysteine + H+ + Menaquinol 8  (cytosol)
   Genes: MBD2279473.1

3. GTP 7,8-8,9-dihydrolase, EC 3.5.4.16
   H2O + GTP => Formate + H+ + 7,8-Dihydroneopterin 3'-triphosphate  (cytosol)
   Genes: MBD2277175.1 or MBD2277918.1

4. 5-demethylubiquinone-8 methyltransferase, EC 2.1.1.64
   S-Adenosyl-L-methionine + 2-Octaprenyl-3-methyl-5-hydroxy-6-methoxy-1,4-benzoquinone => S-Adenosyl-homocysteine + H+ + Ubiquinol-8  (cytosol)